One subsystem of AGORA2 Clostridioides mangenotii TR, a genome-scale metabolic model of Clostridioides mangenotii TR, version 2.01: 11 reactions and 17 genes.

1. Carbamoyl-Phosphate Synthase (Glutamine-Hydrolysing), EC 6.3.5.5
   2 ATP + L-glutamine + H2O + Bicarbonate → 2 ADP + Carbamoyl phosphate + L-glutamate + 2 H+ + phosphate  (cytosol)
   Genes: T473_RS0108425 and T473_RS0108430
   Rhea 18636; KEGG R00575; MetaNetX MNXR96485

2. aspartate carbamoyltransferase, EC 2.1.3.2
   L-aspartate + Carbamoyl phosphate → N-Carbamoyl-L-aspartate + H+ + phosphate  (cytosol)
   Genes: T473_RS0104955
   Rhea 20016; KEGG R01397; MetaNetX MNXR96080

3. Dihydroorotase, EC 3.5.2.3
   (S)-dihydroorotate + H2O ⇌ N-Carbamoyl-L-aspartate + H+  (cytosol)
   Genes: T473_RS0100075
   Rhea 24299; KEGG R01993; MetaNetX MNXR97428

4. dihydoorotic acid dehydrogenase (quinone8), EC 1.3.5.2
   (S)-dihydroorotate + Ubiquinone-8 → Orotate + Ubiquinol-8  (cytosol)
   Genes: (T473_RS0104945 and T473_RS0104950) or T473_RS0100730
   MetaNetX MNXR68704

5. Orotidine-5-phosphate pyrophosphate phosphoribosyltransferase, EC 2.4.2.10
   Orotate + 5-Phospho-alpha-D-ribose 1-diphosphate → Orotidine 5-phosphate + Diphosphate  (cytosol)
   Genes: T473_RS0104940
   MetaNetX MNXR69599

6. Orotidine-5-Phosphate Decarboxylase, EC 4.1.1.23
   H+ + Orotidine 5-phosphate → CO2 + UMP  (cytosol)
   Genes: T473_RS0108435
   Rhea 11599; KEGG R00965; MetaNetX MNXR102190

7. dihydroorotic acid (menaquinone-8), EC 1.3.5.2
   (S)-dihydroorotate + Menaquinone 8 → Menaquinol 8 + Orotate  (cytosol)
   Genes: (T473_RS0104950 and T473_RS0104945) or T473_RS0100730
   MetaNetX MNXR26702

8. Uridine Kinase (ATP:Uridine), EC 2.7.1.213, 2.7.1.48
   ATP + Uridine → ADP + H+ + UMP  (cytosol)
   Genes: T473_RS0100965
   KEGG R00964; MetaNetX MNXR105162

9. uridine kinase (GTP:Uridine), EC 2.7.1.48
   GTP + Uridine → GDP + H+ + UMP  (cytosol)
   Genes: T473_RS0100965
   KEGG R00968; MetaNetX MNXR105163

10. uridine kinase (ITP:Uridine), EC 2.7.1.48
   ITP(3-) + Uridine → H+ + IDP(3-) + UMP  (cytosol)
   Genes: T473_RS0100965
   KEGG R00970; MetaNetX MNXR105164

11. yUMP synthetase, EC 4.2.1.70
   alpha-D-Ribose 5-phosphate + uracil ⇌ H2O + Pseudouridine 5-phosphate  (cytosol)
   Genes: (T473_RS0103460 and (T473_RS0110070 or T473_RS0108195)) or ((T473_RS0113160 or T473_RS0103675) and unknown genes and T473_RS0100845 and unknown gene and T473_RS0101790)
   MetaNetX MNXR70083

Genes: T473_RS0104955, T473_RS0108425, T473_RS0108430, T473_RS0104945, T473_RS0104950, T473_RS0100730, T473_RS0100075, T473_RS0108435, T473_RS0104940, T473_RS0100965, T473_RS0103460, T473_RS0110070, T473_RS0108195, T473_RS0113160, T473_RS0103675, T473_RS0100845, T473_RS0101790

Subsystem: Pyrimidine synthesis